AOryzifermentans (Anna-cell/mimeco): assimilatory sulfate reduction III
Organism: an organism or community that the file does not name
5 reactions and 3 genes.

1. ATP:sulfate adenylyltransferase, EC 2.7.7.4
   ATP + Sulfate <=> PPi + APS  (cytosol)
   Genes: WP_089178924.1 and WP_089178925.1

2. AMP,sulfite:thioredoxin-disulfide oxidoreductase(adenosine-5'-phosphosulfate-forming), EC 1.8.4.10
   APS + trdrd => H+ + AMP + Sulfite + trdox  (cytosol)
   Genes: WP_089178923.1

3. hydrogen-sulfide:NADP+ oxidoreductase, EC 1.8.1.2
   3 H+ + 3 NADPH + Sulfite => 3 H2O + 3 NADP + H2S  (cytosol)

4. Hydrogen selenide:NADP+ oxidoreductase, EC 1.8.1.2
   3 H2O + 4 NADP + Selenide <=> 2 H+ + 4 NADPH + Selenite  (cytosol)

5. ATP:selenate adenylyltransferase, EC 2.7.7.4
   ATP + Selenate => PPi + H+ + Adenylylselenate  (cytosol)
   Genes: WP_089178924.1 and WP_089178925.1

Genes: WP_089178924.1, WP_089178925.1, WP_089178923.1